# De Novo Triacylglycerol Biosynthesis TG(10:0/21:0/i-22:0) (SMP0101425, PW102465)

Organism: Mus musculus
Category: Metabolic

## Summary
A triglyceride (TG, triacylglycerol, TAG, or triacylglyceride) is an ester derived from glycerol and three fatty acids. Triglycerides are the main constituents of body fat in humans and other animals, as well as vegetable fat. They are also present in the blood to enable the bidirectional transference of adipose fat and blood glucose from the liver, and are a major component of human skin oils (Wikipedia). De novo biosynthesis of triglycerides is also known as the phosphatidic acid pathway, and it is mainly associated with the liver and adipose tissue. All membrane-localized enzymes are coloured dark green in the image. First, dihydroxyacetone phosphate (or glycerone phosphate) from glycolysis is used by the cytosolic enzyme glycerol-3-phosphate dehydrogenase [NAD(+)] to synthesize sn-glycerol 3-phosphate. Second, the mitochondrial outer membrane enzyme glycerol-3-phosphate acyltransferase esterifies an acyl-group to the sn-1 position of sn-glycerol 3-phosphate to form 1-acyl-sn-glycerol 3-phosphate (lysophosphatidic acid or LPA). The next three steps are localized to the endoplasmic reticulum membrane. The enzyme 1-acyl-sn-glycerol-3-phosphate acyltransferase converts LPA into phosphatidic acid (1,2-diacyl-sn-glycerol 3-phosphate) by esterifying an acyl-group to the sn-2 position of the glycerol backbone. Next, magnesium-dependent phosphatidate phosphatase catalyzes the conversion of phosphatidic acid into diacylglycerol. Last, the enzyme diacylglycerol O-acyltransferase synthesizes triacylglycerol from diacylglycerol and a fatty acyl-CoA.

## Proteins
Diacylglycerol O-acyltransferase 1 (Dgat1, Q9Z2A7); Glycerol-3-phosphate acyltransferase 1, mitochondrial (Gpam, Q61586); Phosphatidate phosphatase LPIN1 (Lpin1, Q91ZP3); 1-acyl-sn-glycerol-3-phosphate acyltransferase beta (Agpat2, Q8K3K7); Glycerol-3-phosphate dehydrogenase [NAD(+)], cytoplasmic (Gpd1, P13707)

## Metabolites
Coenzyme A; DG(10:0/21:0/0:0); Decanoyl-CoA; Dihydroxyacetone phosphate; Glycerol 3-phosphate; Heneicosanoyl-CoA; Hydrogen Ion; Isodocosanoyl-CoA; LPA(10:0/0:0); NAD; NADH; PA(10:0/21:0); Phosphate; TG(10:0/21:0/i-22:0); Water

## Reactions and transport
1. NADH + Dihydroxyacetone phosphate + Hydrogen Ion => NAD + Glycerol 3-phosphate; catalysed by Glycerol-3-phosphate dehydrogenase [NAD(+)], cytoplasmic (Gpd1)
2. Decanoyl-CoA + Glycerol 3-phosphate => Coenzyme A + LPA(10:0/0:0); catalysed by Glycerol-3-phosphate acyltransferase 1, mitochondrial (Gpam)
3. Transport: LPA(10:0/0:0) [Mitochondrial Outer Membrane] => LPA(10:0/0:0) [Endoplasmic Reticulum Membrane]
4. Heneicosanoyl-CoA + LPA(10:0/0:0) => Coenzyme A + PA(10:0/21:0); catalysed by 1-acyl-sn-glycerol-3-phosphate acyltransferase beta (Agpat2)
5. Water + PA(10:0/21:0) => DG(10:0/21:0/0:0) + Phosphate; catalysed by Phosphatidate phosphatase LPIN1 (Lpin1)
6. DG(10:0/21:0/0:0) + Isodocosanoyl-CoA => Coenzyme A + TG(10:0/21:0/i-22:0); catalysed by Diacylglycerol O-acyltransferase 1 (Dgat1)

## Linked pathways
Glycolysis via Dihydroxyacetone phosphate